Cardiolipin Biosynthesis CL(8:0/i-14:0/21:0/24:0) (SMP0386720)

Organism: Homo sapiens
Category: Metabolite Pathway / Metabolic

Summary:
Cardiolipin (CL) is an important component of the inner mitochondrial membrane where it constitutes about 20% of the total lipid composition. It is essential for the optimal function of numerous enzymes that are involved in mitochondrial energy metabolism (Wikipedia). Cardiolipin biosynthesis occurs mainly in the mitochondria, but there also exists an alternative synthesis route for CDP-diacylglycerol that takes place in the endoplasmic reticulum. This second route may supplement this pathway. All membrane-localized enzymes are coloured dark green in the image. First, dihydroxyacetone phosphate (or glycerone phosphate) from glycolysis is used by the cytosolic enzyme glycerol-3-phosphate dehydrogenase [NAD(+)] to synthesize sn-glycerol 3-phosphate. Second, the mitochondrial outer membrane enzyme glycerol-3-phosphate acyltransferase esterifies an acyl-group to the sn-1 position of sn-glycerol 3-phosphate to form 1-acyl-sn-glycerol 3-phosphate (lysophosphatidic acid or LPA). Third, the enzyme 1-acyl-sn-glycerol-3-phosphate acyltransferase converts LPA into phosphatidic acid (PA or 1,2-diacyl-sn-glycerol 3-phosphate) by esterifying an acyl-group to the sn-2 position of the glycerol backbone. PA is then transferred to the inner mitochondrial membrane to continue cardiolipin synthesis. Fourth, magnesium-dependent phosphatidate cytidylyltransferase catalyzes the conversion of PA into CDP-diacylglycerol. Fifth, CDP-diacylglycerol--glycerol-3-phosphate 3-phosphatidyltransferase synthesizes phosphatidylglycerophosphate (PGP). Sixth, phosphatidylglycerophosphatase and protein-tyrosine phosphatase dephosphorylates PGP to form phosphatidylglycerol (PG). Last, cardiolipin synthase catalyzes the synthesis of cardiolipin by transferring a phosphatidyl group from a second CDP-diacylglycerol to PG. It requires a divalent metal cation cofactor.

Reactions among these elements:
1. Dihydroxyacetone phosphate + NADH => Glycerol 3-phosphate + NAD; catalyst: Glycerol-3-phosphate dehydrogenase [NAD(+)], cytoplasmic (GPD1)
2. Octanoyl-CoA + Glycerol 3-phosphate => Coenzyme A + LysoPA(8:0/0:0); catalyst: Glycerol-3-phosphate acyltransferase (GPAM)
3. LysoPA(8:0/0:0) + Isotetradecanoyl-CoA => Coenzyme A + PA(8:0/i-14:0); catalyst: 1-Acyl-sn-glycerol-3-phosphate acyltransferase epsilon

Proteins:
Glycerol-3-phosphate dehydrogenase [NAD(+)], cytoplasmic (GPD1, P21695); 1-Acyl-sn-glycerol-3-phosphate acyltransferase epsilon (AGPAT5, Q9NUQ2); Phosphatidate cytidylyltransferase 2 (CDS2, O95674); CDP-diacylglycerol--glycerol-3-phosphate 3-phosphatidyltransferase, mitochondrial (PGS1, Q32NB8); Phosphatidylglycerophosphatase and protein-tyrosine phosphatase 1 (PTPMT1, Q8WUK0); Cardiolipin synthase (CRLS1, Q9UJA2); Glycerol-3-phosphate acyltransferase

Genes in the diagram:
GPAM

Metabolites:
Coenzyme A; Cytidine monophosphate; Cytidine triphosphate; Dihydroxyacetone phosphate; Glycerol 3-phosphate; Hydrogen Ion; Isotetradecanoyl-CoA; LysoPA(8:0/0:0); NAD; NADH; Octanoyl-CoA; PA(8:0/i-14:0); PG(16:0/16:0); Phosphate; Pyrophosphate; Water

References:
PMID 16678169, PMID 21173190, PMID 22409430, PMID 16460752, PMID 24549054, PMID 7772607, PMID 14702039, PMID 17974005